One subsystem of iAF692-acetate (desmondlun/MOST), a genome-scale metabolic model of an organism or community that the file does not name: 19 reactions.
The model file names no subsystems; reactions are grouped by the subsystem or pathway that their identifiers have in BiGG, VMH, KEGG or MetaCyc, so a group may be only a fragment of its pathway.

1. 5 -methylthioadenosine phosphorylase, EC 2.4.2.28
   5-Methylthioadenosine + Phosphate => 5-Methylthio-5-deoxy-D-ribose 1-phosphate + Adenine  (cytosol)

2. ornithine cyclodeaminase, EC 4.3.1.12
   Ornithine => Ammonium + L-Proline  (cytosol)

3. Ornithine Decarboxylase, EC 4.1.1.17
   H+ + Ornithine => CO2 + Putrescine  (cytosol)

4. 4-aminobutyrate transaminase, EC 2.6.1.19
   4-Aminobutanoate + 2-Oxoglutarate => L-Glutamate + Succinic semialdehyde  (cytosol)

5. glutamate 5-kinase, EC 2.7.2.11
   ATP + L-Glutamate => ADP + L-Glutamate 5-phosphate  (cytosol)

6. glutamate-5-semialdehyde dehydrogenase, EC 1.2.1.41
   L-Glutamate 5-phosphate + H+ + NADH => L-Glutamate 5-semialdehyde + NAD+ + Phosphate  (cytosol)

7. N-acetylglutamate synthase, EC 2.3.1.1
   Acetyl-CoA + L-Glutamate => N-Acetyl-L-glutamate + CoA + H+  (cytosol)

8. acetylglutamate kinase, EC 2.7.2.8
   N-Acetyl-L-glutamate + ATP => N-Acetyl-L-glutamyl 5-phosphate + ADP  (cytosol)

9. N-acetyl-g-glutamyl-phosphate reductase, EC 1.2.1.38
   N-Acetyl-L-glutamate 5-semialdehyde + NADP+ + Phosphate <=> N-Acetyl-L-glutamyl 5-phosphate + H+ + NADPH  (cytosol)

10. acetylornithine transaminase, EC 2.6.1.11
   N2-Acetyl-L-ornithine + 2-Oxoglutarate <=> N-Acetyl-L-glutamate 5-semialdehyde + L-Glutamate  (cytosol)

11. succinate-semialdehyde dehydrogenase NAD, EC 1.2.1.16, 1.2.1.24
   H2O + NAD+ + Succinic semialdehyde => 2 H+ + NADH + Succinate  (cytosol)

12. succinate-semialdehyde dehydrogenase NADP, EC 1.2.1.16, 1.2.1.79
   H2O + NADP+ + Succinic semialdehyde => 2 H+ + NADPH + Succinate  (cytosol)

13. pyrroline-5-carboxylate reductase, EC 1.5.1.2, 1.5.99.8
   1-Pyrroline-5-carboxylate + 2 H+ + NADH => NAD+ + L-Proline  (cytosol)

14. carbamoyl-phosphate synthase glutamine-hydrolysing, EC 6.3.5.5
   2 ATP + L-Glutamine + H2O + Bicarbonate => 2 ADP + Carbamoyl phosphate + L-Glutamate + 2 H+ + Phosphate  (cytosol)

15. ornithine carbamoyltransferase, EC 2.1.3.3
   Carbamoyl phosphate + Ornithine <=> L-Citrulline + H+ + Phosphate  (cytosol)

16. argininosuccinate synthase, EC 6.3.4.5
   L-Aspartate + ATP + L-Citrulline => AMP + N omega - L-Arginino succinate + H+ + Diphosphate  (cytosol)

17. argininosuccinate lyase, EC 4.3.2.1
   N omega - L-Arginino succinate <=> L-Arginine + Fumarate  (cytosol)

18. arginine decarboxylase, EC 4.1.1.19
   L-Arginine + H+ => Agmatine + CO2  (cytosol)

19. _agmatinase, EC 3.5.3.11
   Agmatine + H2O => Putrescine + Urea  (cytosol)

Subsystem: Arginine and proline metabolism